One subsystem of Recon2.v04 (opencobra/cobratoolbox), a genome-scale metabolic model of Homo sapiens: 69 reactions and 26 genes.

reaction | equation | compartment | EC | gene rule | PMID
acetylornithine deacetylase | Water + N(2)-acetyl-L-ornithine -> acetate + Ornithine | cytosol | 3.5.1.16 | ACY1 | 2006156
RE2644 | Water + N-acetyl-L-asparagine <-> acetate + L-asparagine | cytosol | 3.5.1.15 | ACY3 | 10837925, 8252036
glycine amidinotransferase (c) | Glycine + L-argininium(1+) <-> Ornithine + guanidinoacetic acid | cytosol | 2.1.4.1 | GATM | 8547310
guanidinoacetate N-methyltransferase (c) | S-Adenosyl-L-methionine + guanidinoacetic acid <-> proton + S-Adenosyl-L-homocysteine + creatine | cytosol | 2.1.1.2 | (GAMT) or (GAMT) | 2001229
ATP Creatine kinase (c) | ATP + creatine <-> ADP + N-phosphocreatinate(2-) | cytosol | 2.7.3.2 | (CKB) or (CKM) and (CKB) or (CKM) | 2883200, 3034271
Creatinine synthase | N-phosphocreatinate(2-) -> proton + hydrogenphosphate + creatinine | cytosol | - | - | -
Creatine transport to/from mitochondria via diffusion | creatine [cytosol] -> creatine [mitochondrion] | several | - | - | 14977199, 3896131
ATP Creatine kinase | ATP + creatine <-> ADP + N-phosphocreatinate(2-) | mitochondrion | 2.7.3.2 | (CKMT1B) or (CKMT2) or (CKMT1A) | 1917943, 2914937
Phosphocreatine transport to/from mitochondria via diffusion | N-phosphocreatinate(2-) [mitochondrion] -> N-phosphocreatinate(2-) [cytosol] | several | - | - | 14977199, 3896131
Ornithine Decarboxylase | proton + Ornithine -> carbon dioxide + Putrescine | cytosol | 4.1.1.17 | ODC1 | 2317811
spermidine synthase | S-Adenosylmethioninamine + Putrescine -> proton + 5-Methylthioadenosine + Spermidine | cytosol | 2.5.1.16 | SRM | 2069720, 8343131
spermine synthase | S-Adenosylmethioninamine + Spermidine -> proton + spermine(4+) + 5-Methylthioadenosine | cytosol | 2.5.1.22 | (SMS) or (SRM) | 7546290
RE0688 | Water + O2 + spermine(4+) -> Hydrogen peroxide + Ammonium + spermine monoaldehyde | cytosol | 1.4.3.6 | AOC3 | 10047787, 7040832
RE0827 | Water + O2 + spermine monoaldehyde -> Hydrogen peroxide + Ammonium + spermine dialdehyde | cytosol | 1.4.3.6 | AOC3 | 10047787, 7040832
RE2335 | Water + Nicotinamide adenine dinucleotide + spermine monoaldehyde <-> 2 proton + Nicotinamide adenine dinucleotide - reduced + spermic acid 1 | cytosol | - | - | 10047787, 7040832
RE0689 | Water + O2 + Spermidine -> Hydrogen peroxide + Ammonium + spermidine monoaldehyde 2 | cytosol | 1.4.3.6 | AOC3 | 10047787, 7040832
RE0690 | Water + O2 + spermidine monoaldehyde 2 -> Hydrogen peroxide + Ammonium + spermidine dialdehyde | cytosol | 1.4.3.6 | AOC3 | 10047787, 7040832
RE2334 | Water + Nicotinamide adenine dinucleotide + spermidine monoaldehyde 2 <-> 2 proton + Nicotinamide adenine dinucleotide - reduced + isoputreanine | cytosol | - | - | 10047787, 7040832
RE0828 | Water + O2 + Spermidine -> Hydrogen peroxide + Ammonium + spermidine monoaldehyde 1 | cytosol | 1.4.3.6 | AOC3 | 10047787, 7040832
RE2333 | Water + Nicotinamide adenine dinucleotide + spermidine monoaldehyde 1 <-> 2 proton + Nicotinamide adenine dinucleotide - reduced + putreanine | cytosol | - | - | 10047787, 7040832
RE3367 | Water + O2 + spermidine monoaldehyde 1 -> Hydrogen peroxide + Ammonium + spermidine dialdehyde | cytosol | 1.4.3.6 | AOC3 | 10047787, 7040832
RE1234 | Acetyl-CoA + Spermidine <-> proton + Coenzyme A + N(1)-acetylspermidinium(2+) | cytosol | 2.3.1.57 | - | 10978316
RE1236 | Acetyl-CoA + N(1)-acetylspermidinium(2+) <-> proton + Coenzyme A + N1,N8-diacetylspermidine | cytosol | - | - | -
RE1537 | Water + O2 + N(1)-acetylspermidinium(2+) -> Hydrogen peroxide + Putrescine + acetamidopropanal | cytosol | 1.5.3.11 | - | 11454677, 9359869
RE1235 | Acetyl-CoA + Spermidine <-> proton + Coenzyme A + N(8)-acetylspermidinium(2+) | cytosol | - | - | -
RE1897 | Nicotinamide adenine dinucleotide + Spermidine <-> proton + Nicotinamide adenine dinucleotide - reduced + N-[(E)-4-ammoniobutylidene]propane-1,3-diaminium | cytosol | 2.5.1.46 | - | 9188485
RE1898 | N-[(E)-4-ammoniobutylidene]propane-1,3-diaminium <-> trimethylenediaminium + 1-pyrrolinium | cytosol | 2.5.1.46 | - | 9188485
RE1899 | L-lysinium(1+) + Spermidine <-> trimethylenediaminium + deoxyhypusine | cytosol | 2.5.1.46 | - | 9188485
RE0691 | 4-Aminobutanal <-> Water + 1-pyrrolinium | cytosol | 2.6.1.82 | - | 10047787, 7040832
N-acetyl-g-glutamyl-phosphate reductase, irreversible, mitochondrial | proton + Nicotinamide adenine dinucleotide phosphate - reduced + N-acetyl-L-gamma-glutamyl phosphate(3-) -> Nicotinamide adenine dinucleotide phosphate + hydrogenphosphate + 2-acetamido-5-oxopentanoate | mitochondrion | 1.2.1.38 | ALDH18A1 | -
arginase | Water + L-argininium(1+) -> Ornithine + Urea | cytosol | 3.5.3.1 | (ARG1) or (ARG2) | 1008818
Urea transport via diffusion | Urea [cytosol] <-> Urea [mitochondrion] | several | - | AQP9 | 12096044, 16126913, 9733774
arginase (m) | Water + L-argininium(1+) -> Urea + Ornithine | mitochondrion | 3.5.3.1 | ARG2 | 9144563
ornithine carbamoyltransferase, irreversible | Ornithine + Carbamoyl phosphate -> proton + hydrogenphosphate + L-citrulline | mitochondrion | 2.1.3.3 | OTC | 12538786, 6372096
ornithine transaminase reversible (m) | 2-Oxoglutarate + Ornithine <-> L-glutamate(1-) + L-Glutamate 5-semialdehyde | mitochondrion | 2.6.1.13 | OAT | 9514741
L-Glutamate 5-semialdehyde:NAD+ oxidoreductase Arginine and proline metabolism EC:1.5.1.12 | Water + Nicotinamide adenine dinucleotide + L-Glutamate 5-semialdehyde <-> 2 proton + Nicotinamide adenine dinucleotide - reduced + L-glutamate(1-) | mitochondrion | 1.5.1.12 | ALDH4A1 | 1286669, 2211729
N-acteylglutamate synthase, mitochondrial | L-glutamate(1-) + Acetyl-CoA -> proton + Coenzyme A + N-acetyl-L-glutamate(2-) | mitochondrion | 2.3.1.1 | NAGS | 12459178
glutamate 5-kinase (m) | L-glutamate(1-) + ATP -> ADP + L-Glutamate 5-phosphate | mitochondrion | 2.7.2.11 | ALDH18A1 | 10037775
glutamate-5-semialdehyde dehydrogenase (m) | proton + Nicotinamide adenine dinucleotide phosphate - reduced + L-Glutamate 5-phosphate -> Nicotinamide adenine dinucleotide phosphate + hydrogenphosphate + L-Glutamate 5-semialdehyde | mitochondrion | 1.2.1.41 | ALDH18A1 | 10037775
L-glutamate 5-semialdehyde dehydratase (spontaneous) | L-Glutamate 5-semialdehyde -> Water + proton + 1-Pyrroline-5-carboxylate | cytosol | - | - | 10037775
Sarcosine dehydrogenase (m) | Flavin adenine dinucleotide oxidized + Sarcosine + 5,6,7,8-Tetrahydrofolate -> Flavin adenine dinucleotide reduced + Glycine + 5,10-Methylenetetrahydrofolate | mitochondrion | 1.5.99.2 | SARDH | 10444331
Carbon-dioxide:ammonia ligase (ADP-forming,carbamate-phosphorylating) Urea cycle and metabolism of amino groups / Nitrogen metabolism EC:6.3.4.16 | Water + carbon dioxide + 2 ATP + Ammonium -> 3 proton + 2 ADP + hydrogenphosphate + Carbamoyl phosphate | mitochondrion | 6.3.4.16 | CPS1 | 15897806, 175068, 2893372, 3886433, 4347313, 7248316
L-Glutamine:pyruvate aminotransferase Glutamate metabolism EC:2.6.1.15 | pyruvate + L-glutamine -> L-alanine + 2-oxoglutaramate | cytosol | 2.6.1.15 | - | 12850267, 1296212, 3003500, 4762917, 4797019, 4822504, 5059882
2-Oxoglutaramate amidohydrolase Glutamate metabolism EC:3.5.1.3 | Water + 2-oxoglutaramate -> Ammonium + 2-Oxoglutarate | cytosol | 3.5.1.3 | NIT2 | 3003502, 319948, 4436326, 5114531, 894284
RE2034 | 2-Oxoglutarate + (S)-2-Aminobutanoate <-> 2-Oxobutanoate + L-glutamate(1-) | cytosol | 2.6.1.2 | - | 6820415
L-Glutamine:pyruvate aminotransferase Glutamate metabolism EC:2.6.1.15 | pyruvate + L-glutamine -> L-alanine + 2-oxoglutaramate | mitochondrion | 2.6.1.15 | - | 12850267, 1296212, 3003500, 4762917, 4797019, 4822504, 5059882
2-Oxoglutaramate amidohydrolase Glutamate metabolism EC:3.5.1.3 | Water + 2-oxoglutaramate -> 2-Oxoglutarate + Ammonium | mitochondrion | 3.5.1.3 | NIT2 | 3003502, 319948, 4436326, 5114531, 894284
RE0688 | Water + spermine(4+) + O2 -> Ammonium + Hydrogen peroxide + spermine monoaldehyde | extracellular space | 1.4.3.6 | AOC1 | 10047787, 7040832
RE0827 | Water + O2 + spermine monoaldehyde -> Ammonium + Hydrogen peroxide + spermine dialdehyde | extracellular space | 1.4.3.6 | AOC1 | 10047787, 7040832
RE0688 | O2 + Water + spermine(4+) -> Hydrogen peroxide + Ammonium + spermine monoaldehyde | peroxisome | 1.4.3.6 | AOC1 | 10047787, 7040832
RE0827 | O2 + Water + spermine monoaldehyde -> Hydrogen peroxide + Ammonium + spermine dialdehyde | peroxisome | 1.4.3.6 | AOC1 | 10047787, 7040832
RE0689 | Water + O2 + Spermidine -> Ammonium + Hydrogen peroxide + spermidine monoaldehyde 2 | extracellular space | 1.4.3.6 | AOC1 | 10047787, 7040832
RE0690 | Water + O2 + spermidine monoaldehyde 2 -> Ammonium + Hydrogen peroxide + spermidine dialdehyde | extracellular space | 1.4.3.6 | AOC1 | 10047787, 7040832
RE0828 | Water + O2 + Spermidine -> Ammonium + Hydrogen peroxide + spermidine monoaldehyde 1 | extracellular space | 1.4.3.6 | AOC1 | 10047787, 7040832
RE3367 | Water + O2 + spermidine monoaldehyde 1 -> Ammonium + Hydrogen peroxide + spermidine dialdehyde | extracellular space | 1.4.3.6 | AOC1 | 10047787, 7040832
RE1238 | Acetyl-CoA + spermine(4+) <-> proton + Coenzyme A + N(1)-acetylsperminium(3+) | peroxisome | 2.3.1.57 | - | 10978316
RE1539 | O2 + Water + N(1)-acetylsperminium(3+) -> Hydrogen peroxide + Spermidine + acetamidopropanal | peroxisome | 1.5.3.11 | PAOX | 11454677, 9359869
RE0689 | O2 + Water + Spermidine -> Hydrogen peroxide + Ammonium + spermidine monoaldehyde 2 | peroxisome | 1.4.3.6 | AOC1 | 10047787, 7040832
RE0690 | O2 + Water + spermidine monoaldehyde 2 -> Hydrogen peroxide + Ammonium + spermidine dialdehyde | peroxisome | 1.4.3.6 | AOC1 | 10047787, 7040832
RE0828 | O2 + Water + Spermidine -> Hydrogen peroxide + Ammonium + spermidine monoaldehyde 1 | peroxisome | 1.4.3.6 | AOC1 | 10047787, 7040832
RE3367 | O2 + Water + spermidine monoaldehyde 1 -> Hydrogen peroxide + Ammonium + spermidine dialdehyde | peroxisome | 1.4.3.6 | AOC1 | 10047787, 7040832
RE1240 | Acetyl-CoA + N(1)-acetylsperminium(3+) <-> proton + Coenzyme A + N(1),N(12)-diacetylsperminium(2+) | cytosol | - | - | -
RE1538 | Water + O2 + N(1),N(12)-diacetylsperminium(2+) -> Hydrogen peroxide + N(1)-acetylspermidinium(2+) + acetamidopropanal | cytosol | 1.5.3.11 | - | 11454677, 9359869
RE1538 | O2 + Water + N(1),N(12)-diacetylsperminium(2+) -> Hydrogen peroxide + N(1)-acetylspermidinium(2+) + acetamidopropanal | peroxisome | 1.5.3.11 | PAOX | 11454677, 9359869
RE1537 | O2 + Water + N(1)-acetylspermidinium(2+) -> Hydrogen peroxide + Putrescine + acetamidopropanal | peroxisome | 1.5.3.11 | PAOX | 11454677, 9359869
RE1539 | Water + O2 + N(1)-acetylsperminium(3+) -> Hydrogen peroxide + Spermidine + acetamidopropanal | cytosol | 1.5.3.11 | - | 11454677, 9359869
RE2032 | Acetyl-CoA + L-asparagine <-> proton + Coenzyme A + N-acetyl-L-asparagine | mitochondrion | 2.3.1.1 | NAGS | 12459178, 12594532
RE2040 | gama-L-glutamyl-L-alpha-aminobutyrate <-> 5-oxoprolinate + (S)-2-Aminobutanoate | cytosol | 2.3.2.4 | - | 2570694, 6150932
RE2041 | gama-glutamylglutathione <-> Reduced glutathione + 5-oxoprolinate | cytosol | 2.3.2.4 | - | 2570694, 6150932

Subsystem: Urea cycle